Cardiolipin Biosynthesis CL(15:0/15:0/20:0/20:4(8Z,11Z,14Z,17Z)) (SMP0097751, PW098774)

Organism: Drosophila melanogaster
Category: Metabolite Pathway / Metabolic

Summary
Cardiolipin (CL) is an important component of the inner mitochondrial membrane where it constitutes about 20% of the total lipid composition. It is essential for the optimal function of numerous enzymes that are involved in mitochondrial energy metabolism (Wikipedia). Cardiolipin biosynthesis occurs mainly in the mitochondria, but there also exists an alternative synthesis route for CDP-diacylglycerol that takes place in the endoplasmic reticulum. This second route may supplement this pathway. All membrane-localized enzymes are coloured dark green in the image. First, dihydroxyacetone phosphate (or glycerone phosphate) from glycolysis is used by the cytosolic enzyme glycerol-3-phosphate dehydrogenase [NAD(+)] to synthesize sn-glycerol 3-phosphate. Second, the mitochondrial outer membrane enzyme glycerol-3-phosphate acyltransferase esterifies an acyl-group to the sn-1 position of sn-glycerol 3-phosphate to form 1-acyl-sn-glycerol 3-phosphate (lysophosphatidic acid or LPA). Third, the enzyme 1-acyl-sn-glycerol-3-phosphate acyltransferase converts LPA into phosphatidic acid (PA or 1,2-diacyl-sn-glycerol 3-phosphate) by esterifying an acyl-group to the sn-2 position of the glycerol backbone. PA is then transferred to the inner mitochondrial membrane to continue cardiolipin synthesis. Fourth, magnesium-dependent phosphatidate cytidylyltransferase catalyzes the conversion of PA into CDP-diacylglycerol. Fifth, CDP-diacylglycerol--glycerol-3-phosphate 3-phosphatidyltransferase synthesizes phosphatidylglycerophosphate (PGP). Sixth, phosphatidylglycerophosphatase and protein-tyrosine phosphatase dephosphorylates PGP to form phosphatidylglycerol (PG). Last, cardiolipin synthase catalyzes the synthesis of cardiolipin by transferring a phosphatidyl group from a second CDP-diacylglycerol to PG. It requires a divalent metal cation cofactor.

Reactions
1. NADH + Dihydroxyacetone phosphate + Hydrogen Ion => NAD + Glycerol 3-phosphate; catalysed by Glycerol-3-phosphate dehydrogenase [NAD(+)], cytoplasmic (Gpdh)
2. Pentadecanoyl-CoA + Glycerol 3-phosphate => Coenzyme A + LPA(15:0/0:0); catalysed by BcDNA.GH07066 (mino)
3. Pentadecanoyl-CoA + LPA(15:0/0:0) => Coenzyme A + PA(15:0/15:0); catalysed by 1-acyl-sn-glycerol-3-phosphate acyltransferase (Agpat1)
4. Transport: PA(15:0/15:0) [Mitochondrial Outer Membrane] => PA(15:0/15:0) [Mitochondrial Inner Membrane]
5. Cytidine triphosphate + PA(15:0/15:0) => CDP-DG(15:0/15:0) + Pyrophosphate; catalysed by Phosphatidate cytidylyltransferase (CdsA-RA); EC 2.7.7.41
6. CDP-DG(15:0/15:0) + Glycerol 3-phosphate => Cytidine monophosphate + PGP(15:0/15:0); catalysed by CDP-diacylglycerol--glycerol-3-phosphate 3-phosphatidyltransferase (PL D); EC 2.7.8.5
7. Water + PGP(15:0/15:0) => PG(15:0/15:0) + Phosphate; catalysed by Phosphatidylglycerophosphatase and protein-tyrosine phosphatase 1 (PTPMT1)
8. PG(15:0/15:0) + CDP-DG(20:0/20:4(8Z,11Z,14Z,17Z)) => Cytidine monophosphate + CL(15:0/15:0/20:0/20:4(8Z,11Z,14Z,17Z)); catalysed by Probable cardiolipin synthase (CMP-forming) (CLS)

Linked pathways
Glycolysis via Dihydroxyacetone phosphate

Proteins
Phosphatidate cytidylyltransferase (CdsA-RA, B6IDT4); BcDNA.GH07066 (mino, Q9Y137); 1-acyl-sn-glycerol-3-phosphate acyltransferase (Agpat1, Q9VYJ4); Glycerol-3-phosphate dehydrogenase [NAD(+)], cytoplasmic (Gpdh, Q9VML0); CDP-diacylglycerol--glycerol-3-phosphate 3-phosphatidyltransferase (PL D, Q9VE36); Phosphatidylglycerophosphatase and protein-tyrosine phosphatase 1 (PTPMT1, Q9VCI6); Probable cardiolipin synthase (CMP-forming) (CLS, Q9VBN4)

Metabolites
CDP-DG(15:0/15:0); CDP-DG(20:0/20:4(8Z,11Z,14Z,17Z)); CL(15:0/15:0/20:0/20:4(8Z,11Z,14Z,17Z)); Coenzyme A; Cytidine monophosphate; Cytidine triphosphate; Dihydroxyacetone phosphate; Glycerol 3-phosphate; Hydrogen Ion; LPA(15:0/0:0); NAD; NADH; PA(15:0/15:0); PG(15:0/15:0); PGP(15:0/15:0); Pentadecanoyl-CoA; Phosphate; Pyrophosphate; Water

References
PMID 21676256, PMID 22409430, PMID 21985965, PMID 10731132, PMID 12537568, PMID 12537572